One subsystem of KBase model GCF_001262035.1, a genome-scale metabolic model of Aggregatibacter aphrophilus: 13 reactions and 13 genes.
The model file names no subsystems; reactions are grouped by the subsystem or pathway that their identifiers have in BiGG, VMH, KEGG or MetaCyc, so a group may be only a fragment of its pathway.

1. 2-dehydro-3-deoxy-D-gluconate-6-phosphate D-glyceraldehyde-3-phosphate-lyase, EC 4.1.2.-, 4.1.2.14
   2-Keto-3-deoxy-6-phosphogluconate ⇌ Pyruvate + Glyceraldehyde3-phosphate  (cytosol)
   Genes: ADJ80_RS04625

2. sedoheptulose-7-phosphate:D-glyceraldehyde-3-phosphate glyceronetransferase, EC 2.2.1.2
   Glyceraldehyde3-phosphate + Sedoheptulose7-phosphate ⇌ D-fructose-6-phosphate + D-Erythrose4-phosphate  (cytosol)
   Genes: ADJ80_RS02315

3. 2-deoxy-D-ribose-5-phosphate acetaldehyde-lyase (D-glyceraldehyde-3-phosphate-forming), EC 4.1.2.4
   deoxyribose-5-phosphate ⇌ Acetaldehyde + Glyceraldehyde3-phosphate  (cytosol)
   Genes: ADJ80_RS02230

4. Sedoheptulose-7-phosphate:D-glyceraldehyde-3-phosphate glycolaldehyde transferase, EC 2.2.1.1
   Glyceraldehyde3-phosphate + Sedoheptulose7-phosphate ⇌ ribose-5-phosphate + D-Xylulose5-phosphate  (cytosol)
   Genes: ADJ80_RS02320 or ADJ80_RS09495

5. D-ribose-5-phosphate aldose-ketose-isomerase, EC 5.3.1.6
   ribose-5-phosphate ⇌ D-Ribulose5-phosphate  (cytosol)
   Genes: ADJ80_RS04415

6. D-Ribulose-5-phosphate 3-epimerase, EC 5.1.3.1
   D-Ribulose5-phosphate ⇌ D-Xylulose5-phosphate  (cytosol)
   Genes: ADJ80_RS02365

7. ATP:D-ribose 5-phosphotransferase, EC 2.7.1.15
   ATP + D-Ribose ⇌ ADP + H+ + ribose-5-phosphate  (cytosol)
   Genes: ADJ80_RS04925

8. ATP:D-ribose-5-phosphate diphosphotransferase, EC 2.7.6.1
   ATP + ribose-5-phosphate ⇌ AMP + H+ + PRPP  (cytosol)
   Genes: ADJ80_RS06125

9. Deoxyribokinase, EC 2.7.1.15
   ADP + H+ + deoxyribose-5-phosphate ⇌ ATP + Thyminose  (cytosol)
   Genes: ADJ80_RS04925

10. ATP:D-Gluconate 6-phosphotransferase, EC 2.7.1.12
   ATP + GLCN ⇌ ADP + H+ + 6-Phospho-D-gluconate  (cytosol)
   Genes: ADJ80_RS09345

11. 6-Phospho-D-gluconate:NADP+ 2-oxidoreductase (decarboxylating), EC 1.1.1.351, 1.1.1.44
   NADP + 6-Phospho-D-gluconate → NADPH + CO2 + D-Ribulose5-phosphate  (cytosol)
   Genes: ADJ80_RS03075

12. beta-D-Glucose-6-phosphate:NADP+ 1-oxoreductase, EC 1.1.1.49
   NADP + beta-D-Glucose 6-phosphate ⇌ NADPH + H+ + 6-phospho-D-glucono-1-5-lactone  (cytosol)
   Genes: ADJ80_RS03050

13. 6-Phospho-D-glucono-1,5-lactone lactonohydrolase, EC 3.1.1.31
   H2O + 6-phospho-D-glucono-1-5-lactone → H+ + 6-Phospho-D-gluconate  (cytosol)
   Genes: ADJ80_RS03055

Genes: ADJ80_RS04625, ADJ80_RS04415, ADJ80_RS04925, ADJ80_RS02365, ADJ80_RS03055, ADJ80_RS02315, ADJ80_RS02230, ADJ80_RS06125, ADJ80_RS03075, ADJ80_RS02320, ADJ80_RS09495, ADJ80_RS09345, ADJ80_RS03050

Subsystem: Pentose phosphate pathway